One subsystem of SRR9274664.asm1 (Gibbons-Lab/2021_microbiome_course_data), a genome-scale metabolic model of an organism or community that the file does not name: 4 reactions and 2 genes.
The model file names no subsystems; reactions are grouped by the subsystem or pathway that their identifiers have in BiGG, VMH, KEGG or MetaCyc, so a group may be only a fragment of its pathway.

1. Cadmium  Cd2  transport out via proton antiport  cytosolexternal
   Cadmium [cytosol] + H+ [periplasm] => Cadmium [extracellular space] + H+ [cytosol]
   Genes: k141_15_44 and k141_21_40

2. Cadmium  Cd2  transport out via proton antiport  periplasmexternal
   Cadmium [periplasm] + H+ [periplasm] => Cadmium [extracellular space] + H+ [cytosol]
   Genes: k141_15_44 and k141_21_40

3. Zinc  Zn2  transport out via proton antiport  cytosolexternal
   H+ [periplasm] + Zinc [cytosol] => H+ [cytosol] + Zinc [extracellular space]
   Genes: k141_15_44 or (k141_15_44 and k141_21_40)

4. Zinc  Zn2  transport out via proton antiport  periplasmexternal
   H+ [periplasm] + Zinc [periplasm] => H+ [cytosol] + Zinc [extracellular space]
   Genes: k141_15_44 or (k141_15_44 and k141_21_40)

Subsystem: Heavy Metal Tolerance